Organism: Escherichia coli str. K-12 substr. MG1655
Category: Metabolite Pathway / Metabolic
Propagated by homology from SMP0001767

Summary:
Phospholipids are membrane components in E. coli. The major phospholipids of E. coli are phosphatidylethanolamine, phosphatidylglycerol, and cardiolipin. All phospholipids contain sn-glycerol-3-phosphate esterified with fatty acids at the sn-1 and sn-2 positions. The reaction starts from a glycerone phosphate (dihydroxyacetone phosphate) produced in glycolysis. The glycerone phosphate is transformed into an sn-glycerol 3-phosphate (glycerol 3 phosphate) by NADPH-driven glycerol-3-phosphate dehydrogenase. sn-Glycerol 3-phosphate is transformed to a 1-acyl-sn-glycerol 3-phosphate (lysophosphatidic acid). This can be achieved by an sn-glycerol-3-phosphate acyltransferase that interacts either with a long-chain acyl-CoA or with an acyl-[acp]. The 1-acyl-sn-glycerol 3-phosphate is transformed into a 1,2-diacyl-sn-glycerol 3-phosphate (phosphatidic acid) through a 1-acylglycerol-3-phosphate O-acyltransferase. This compound is then converted into a CPD-diacylglycerol through a CTP phosphatidate cytididyltransferase. CPD-diacylglycerol can be transformed either into an L-1-phosphatidylserine or an L-1-phosphatidylglycerol-phosphate through a phosphatidylserine synthase or a phosphatidylglycerophosphate synthase, respectively. The L-1-phosphatidylserine transforms into L-1-phosphatidylethanolamine through a phosphatidylserine decarboxylase. On the other hand, L-1-phosphatidylglycerol-phosphate gets transformed into an L-1-phosphatidyl-glycerol through a phosphatidylglycerophosphatase. These 2 products combine to produce a cardiolipin and an ethanolamine. The L-1 phosphatidyl-glycerol can also interact with cardiolipin synthase resulting in a glycerol and a cardiolipin.

Pathway: Phospholipid Biosynthesis CL(10:0/16:1(9Z)/10:0/16:1(9Z)) (SMP0557217)